Nucleotide Salvage Pathway in an organism or community that the file does not name
Subsystem of SRR9206025.asm1 (Gibbons-Lab/2021_microbiome_course_data), a genome-scale metabolic model of an organism or community that the file does not name. It holds 119 reactions and 61 genes.
The model file names no subsystems; reactions are grouped by the subsystem or pathway that their identifiers have in BiGG, VMH, KEGG or MetaCyc, so a group may be only a fragment of its pathway.

reaction | equation | compartment | EC | gene rule | PMID
3'-nucleotidase (CMP) (periplasm) | 3 CMP + H2O => Cytidine + Phosphate | periplasm | 3.1.3.6 | k141_116_62 | -
3'-nucleotidase (AMP) (periplasm) | 3 AMP + H2O => Adenosine + Phosphate | periplasm | 3.1.3.6 | k141_116_62 | -
Adenylate kinase | AMP + ATP <=> 2 ADP | cytosol | 2.7.4.3 | k141_97_201 | -
Adentylate kinase (GTP) | AMP + GTP <=> ADP + GDP | cytosol | 2.7.4.10, 2.7.4.4 | k141_97_201 | -
Adenylate cyclase | ATP => CAMP + Diphosphate | cytosol | 4.6.1.1 | - | -
3',5'-cyclic-nucleotide phosphodiesterase | CAMP + H2O => AMP + H+ | cytosol | 3.1.4.17, 3.1.4.53 | k141_89_85 | -
ADPribose diphosphatase | ADPribose + H2O => AMP + 2 H+ + Alpha-D-Ribose 5-phosphate | cytosol | 3.6.1.13 | k141_92_51 | -
AMP nucleosidase | AMP + H2O => Adenine + Alpha-D-Ribose 5-phosphate | cytosol | 3.2.2.4 | k141_72_10 | -
Adenine phosphoribosyltransferase | Adenine + 5-Phospho-alpha-D-ribose 1-diphosphate => AMP + Diphosphate | cytosol | 2.4.2.7, 2.4.2.8 | k141_126_13 or k141_47_2 or k141_85_60 or k141_97_202 | -
Purine-nucleoside phosphorylase (Adenosine) | Adenosine + Phosphate <=> Adenine + Alpha-D-Ribose 1-phosphate | cytosol | 2.4.2.1 | k141_21_27 or k141_36_12 | -
Purine-nucleoside phosphorylase (Deoxyadenosine) | Deoxyadenosine + Phosphate <=> 2-Deoxy-D-ribose 1-phosphate + Adenine | cytosol | 2.4.2.1 | k141_21_27 or k141_36_12 | -
Deoxyuridine phosphorylase | Deoxyuridine + Phosphate <=> 2-Deoxy-D-ribose 1-phosphate + Uracil | cytosol | 2.4.2.1, 2.4.2.2, 2.4.2.3, 2.4.2.4 | k141_21_27 or k141_36_12 | -
Purine-nucleoside phosphorylase (Deoxyguanosine) | Deoxyguanosine + Phosphate <=> 2-Deoxy-D-ribose 1-phosphate + Guanine | cytosol | 2.4.2.1, 2.4.2.4 | k141_21_27 or k141_36_12 | -
Purine-nucleoside phosphorylase (Deoxyinosine) | Deoxyinosine + Phosphate <=> 2-Deoxy-D-ribose 1-phosphate + Hypoxanthine | cytosol | 2.4.2.1, 2.4.2.4 | k141_21_27 or k141_36_12 | -
Thymidine phosphorylase | Phosphate + Thymidine <=> 2-Deoxy-D-ribose 1-phosphate + Thymine | cytosol | 2.4.2.2, 2.4.2.4 | k141_21_27 | -
Hypoxanthine phosphoribosyltransferase (Hypoxanthine) | Hypoxanthine + 5-Phospho-alpha-D-ribose 1-diphosphate => IMP + Diphosphate | cytosol | 2.4.2.8 | k141_97_202 | -
5'-nucleotidase (IMP) | H2O + IMP => Inosine + Phosphate | cytosol | 3.1.3.5, 3.1.3.99 | k141_116_62 | -
Purine-nucleoside phosphorylase (Inosine) | Inosine + Phosphate <=> Hypoxanthine + Alpha-D-Ribose 1-phosphate | cytosol | 2.4.2.1, 2.4.2.15 | k141_21_27 or k141_36_12 | -
Purine-nucleoside phosphorylase (Guanosine) | Guanosine + Phosphate <=> Guanine + Alpha-D-Ribose 1-phosphate | cytosol | 2.4.2.1, 2.4.2.15 | k141_21_27 or k141_36_12 | -
Guanine deaminase | Guanine + H2O + H+ => Ammonium + Xanthine | cytosol | 3.5.4.3 | k141_126_131 | -
Purine-nucleoside phosphorylase (Xanthosine) | Phosphate + Xanthosine <=> Alpha-D-Ribose 1-phosphate + Xanthine | cytosol | 2.4.2.-, 2.4.2.1 | k141_21_27 | -
Xanthine phosphoribosyltransferase | 5-Phospho-alpha-D-ribose 1-diphosphate + Xanthine => Diphosphate + Xanthosine 5'-phosphate | cytosol | 2.4.2.22, 2.4.2.8 | k141_126_13 or k141_97_202 | -
5'-nucleotidase (XMP) | H2O + Xanthosine 5'-phosphate => Phosphate + Xanthosine | cytosol | 3.1.3.5 | k141_116_62 or k141_61_72 | -
Guanine phosphoribosyltransferase | Guanine + 5-Phospho-alpha-D-ribose 1-diphosphate => GMP + Diphosphate | cytosol | 2.4.2.22, 2.4.2.7, 2.4.2.8 | k141_47_2 or k141_85_60 or k141_97_202 | -
Guanylate kinase (GMP:ATP) | ATP + GMP <=> ADP + GDP | cytosol | 2.7.4.8 | k141_24_38 | -
5'-nucleotidase (GMP) | GMP + H2O => Guanosine + Phosphate | cytosol | 3.1.3.5 | k141_116_62 or k141_135_118 or k141_61_72 | -
Dihydrouracil dehydrogenase (NAD) | 5,6-dihydrouracil + Nicotinamide adenine dinucleotide <=> H+ + Nicotinamide adenine dinucleotide - reduced + Uracil | cytosol | 1.3.1.1 | k141_107_40 | -
Uracil phosphoribosyltransferase | 5-Phospho-alpha-D-ribose 1-diphosphate + Uracil => Diphosphate + UMP | cytosol | 2.4.2.9 | k141_6_32 | -
5'-nucleotidase (UMP) | H2O + UMP => Phosphate + Uridine | cytosol | 3.1.3.5 | k141_116_62 or k141_61_72 | -
Uridine kinase  ATPUridine | ATP + Uridine => ADP + H+ + UMP | cytosol | 2.7.1.213, 2.7.1.48 | k141_127_74 or k141_61_110 | -
UMP kinase | ATP + UMP <=> ADP + UDP | cytosol | 2.7.4.14, 2.7.4.22, 2.7.4.4 | k141_107_42 or k141_114_82 or k141_40_96 or (k141_114_82 and k141_40_96) | -
Uridine kinase (GTP:Uridine) | GTP + Uridine => GDP + H+ + UMP | cytosol | 2.7.1.48 | k141_127_74 or k141_61_110 | -
Ap4A synthetase | 2 ATP + H+ => P1,P4-Bis(5'-adenosyl) tetraphosphate + Diphosphate | cytosol | 2.7.7 | k141_14_16 or k141_40_216 | -
Ap4A hydrolase | P1,P4-Bis(5'-adenosyl) tetraphosphate + H2O => 2 ADP + 2 H+ | cytosol | 3.6.1.41 | - | -
ATP amine hydrolysis (spontaneous) | ATP + H2O + H+ => ITP + Ammonium | cytosol | 3.5.4.17, 3.5.4.18 | none (spontaneous) | -
Adentylate kinase (ITP) | AMP + ITP <=> ADP + IDP | cytosol | - | k141_97_201 | -
Nucleoside-triphosphatase (ITP) | H2O + ITP => H+ + IDP + Phosphate | cytosol | 3.6.1.5 | k141_40_86 | -
Nucleoside triphosphate pyrophosphorylase (itp) | H2O + ITP => H+ + IMP + Diphosphate | cytosol | 3.6.1.-, 3.6.1.8, 3.6.1.9 | k141_33_34 or k141_47_155 | -
Cytosine deaminase | Cytosine + H2O + H+ => Ammonium + Uracil | cytosol | 3.5.4.1 | k141_40_104 | -
Cytidylate kinase (CMP) | ATP + CMP <=> ADP + CDP | cytosol | 2.7.4.14, 2.7.4.25 | k141_107_42 or k141_114_82 | -
Nucleoside-diphosphate kinase (ATP:CDP) | ATP + CDP <=> ADP + CTP | cytosol | 2.7.4.6 | k141_28_47 or k141_97_201 | -
Nucleoside-triphosphatase (CTP) | CTP + H2O => CDP + H+ + Phosphate | cytosol | 3.6.1.15, 3.6.1.5 | k141_40_86 | -
Pyruvate kinase(4) | CDP + H+ + Phosphoenolpyruvate => CTP + Pyruvate | cytosol | 2.7.1.40 | k141_75_75 | -
Nucleoside triphosphate pyrophosphorylase (ctp) | CTP + H2O => CMP + H+ + Diphosphate | cytosol | 3.6.1.65, 3.6.1.8, 3.6.1.9 | k141_116_20 or k141_33_34 | -
Ribonucleoside triphosphate reductase  CTP | CTP + Reduced thioredoxin => DCTP + H2O + Oxidized thioredoxin | cytosol | 1.17.4.2 | k141_114_199 or k141_40_124 | -
DCTP deaminase | DCTP + H2O + H+ => DUTP + Ammonium | cytosol | 3.5.4.13 | k141_107_56 | -
DUTP diphosphatase | DUTP + H2O => DUMP + H+ + Diphosphate | cytosol | 3.6.1.-, 3.6.1.23, 3.6.1.9 | k141_33_34 or k141_83_153 | -
5'-nucleotidase (dUMP) | DUMP + H2O => Deoxyuridine + Phosphate | cytosol | 3.1.3.5, 3.1.3.89 | k141_116_62 or k141_135_118 or k141_61_72 | -
Deoxyuridine kinase (ATP:Deoxyuridine) | ATP + Deoxyuridine => ADP + DUMP + H+ | cytosol | 2.7.1.145, 2.7.1.21 | k141_40_66 | -
Thymidylate synthase | DUMP + 5,10-Methylenetetrahydrofolate => 7,8-Dihydrofolate + DTMP | cytosol | 2.1.1.45 | k141_114_104 | -
DTMP kinase | ATP + DTMP <=> ADP + DTDP | cytosol | 2.7.4.12, 2.7.4.13, 2.7.4.9 | - | -
Nucleoside-diphosphate kinase (ATP:dTDP) | ATP + DTDP <=> ADP + DTTP | cytosol | 2.7.4.6 | k141_28_47 or k141_97_201 | -
Nucleoside triphosphate pyrophosphorylase (dttp) | DTTP + H2O => DTMP + H+ + Diphosphate | cytosol | 3.6.1.19, 3.6.1.9 | k141_23_89 or k141_33_34 | -
5'-nucleotidase (dTMP) | DTMP + H2O => Phosphate + Thymidine | cytosol | 3.1.3.35, 3.1.3.5, 3.1.3.89 | k141_116_62 or k141_135_118 or k141_61_72 | -
Thymidine kinase (ATP:thymidine) | ATP + Thymidine => ADP + DTMP + H+ | cytosol | 2.7.1.145, 2.7.1.21 | k141_40_66 | -
Uridylate kinase (dUMP) | ATP + DUMP <=> ADP + DUDP | cytosol | 2.7.4.13, 2.7.4.4, 2.7.4.9 | k141_114_82 or k141_40_96 | -
Nucleoside-diphosphate kinase (ATP:dUDP) | ATP + DUDP <=> ADP + DUTP | cytosol | 2.7.4.6 | k141_28_47 or k141_97_201 | -
Nucleoside-diphosphate kinase (ATP:dCDP) | ATP + DCDP <=> ADP + DCTP | cytosol | 2.7.4.6 | k141_28_47 or k141_97_201 | -
Nucleoside triphosphate pyrophosphorylase (dctp) | DCTP + H2O => DCMP + H+ + Diphosphate | cytosol | 3.6.1.12, 3.6.1.65, 3.6.1.9 | k141_116_20 or k141_33_34 | -
Cytidylate kinase (dCMP) | ATP + DCMP <=> ADP + DCDP | cytosol | 2.7.4.13, 2.7.4.14, 2.7.4.25 | k141_114_82 | -
5'-nucleotidase (dCMP) | DCMP + H2O => Deoxycytidine + Phosphate | cytosol | 3.1.3.5, 3.1.3.89 | k141_116_62 or k141_135_118 or k141_61_72 | -
Deoxycytidine deaminase | Deoxycytidine + H2O + H+ => Deoxyuridine + Ammonium | cytosol | 3.5.4.5 | k141_107_56 or k141_77_42 | -
Ribonucleoside-triphosphate reductase (CTP) (flavodoxin) | CTP + Flavodoxin (reduced) - obsolete => DCTP + Flavodoxin (oxidized) - obsolete + H2O | cytosol | - | k141_114_199 or (k141_114_199 and k141_126_136) or (k141_114_199 and k141_99_85) | -
Ribonucleoside-diphosphate reductase (CDP) | CDP + Reduced thioredoxin => DCDP + H2O + Oxidized thioredoxin | cytosol | 1.17.4.1 | k141_127_112 or k141_135_104 or k141_24_14 or k141_40_124 or k141_40_186 or k141_99_10 or (k141_127_112 and k141_135_104) or (k141_135_104 and k141_40_124) | -
Diguanylate cyclase | 2 GTP => Cyclic diguanosine monophosphate + 2 Diphosphate | cytosol | - | k141_101_39 or k141_115_8 or k141_55_7 or k141_66_21 or k141_99_92 | -
GTP diphosphohydrolase | GTP + 2 H2O => GMP + 2 H+ + 2 Phosphate | cytosol | 3.6.1.5 | k141_116_57 | -
GTP amine hydrolysis (spontaneous) | GTP + H2O + H+ => Ammonium + XTP | cytosol | - | none (spontaneous) | -
Nucleoside triphosphate pyrophosphorylase (xtp) | H2O + XTP => H+ + Diphosphate + Xanthosine 5'-phosphate | cytosol | 3.6.1.-, 3.6.1.66 | k141_33_34 or k141_47_155 | -
Guanylate cyclase | GTP => 3',5'-Cyclic GMP + Diphosphate | cytosol | 4.6.1.1, 4.6.1.2 | k141_99_92 | -
3',5'-cyclic-nucleotide phosphodiesterase | 3',5'-Cyclic GMP + H2O => GMP + H+ | cytosol | 3.1.4.17, 3.1.4.35 | k141_89_85 | -
Linear diguanylate phosphodiesterase | 5-Phosphoguanylyl(3->5)guanosine + H2O => 2 GMP + H+ | cytosol | - | - | -
Nucleoside-diphosphate kinase (ATP:GDP) | ATP + GDP <=> ADP + GTP | cytosol | 2.7.4.6 | k141_28_47 or k141_97_201 | -
Nucleoside-diphosphate kinase (ATP:UDP) | ATP + UDP <=> ADP + UTP | cytosol | 2.7.4.6 | k141_28_47 or k141_97_201 | -
Nucleoside triphosphate pyrophosphorylase (utp) | H2O + UTP => H+ + Diphosphate + UMP | cytosol | 3.6.1.8, 3.6.1.9 | k141_23_89 or k141_33_34 | -
Ribonucleoside triphosphate reductase  UTP | Reduced thioredoxin + UTP => DUTP + H2O + Oxidized thioredoxin | cytosol | 1.17.4.2 | k141_114_199 or k141_40_124 | -
Ribonucleoside-triphosphate reductase (UTP) (flavodoxin) | Flavodoxin (reduced) - obsolete + UTP => DUTP + Flavodoxin (oxidized) - obsolete + H2O | cytosol | - | k141_114_199 or (k141_114_199 and k141_126_136) or (k141_114_199 and k141_99_85) | -
Nicotinate-nucleotide adenylyltransferase | ATP + H+ + Nicotinate D-ribonucleotide <=> Deamino-NAD+ + Diphosphate | cytosol | 2.7.7.1, 2.7.7.18 | k141_24_37 | -
5'-nucleotidase (XMP) | H2O + Xanthosine 5'-phosphate => Phosphate + Xanthosine | periplasm | 3.1.3.5 | k141_61_72 | -
5'-nucleotidase (dIMP) (periplasm) | DIMP C10H12N4O7P + H2O => Deoxyinosine + Phosphate | periplasm | - | k141_61_72 | -
5'-nucleotidase (dUMP) | DUMP + H2O => Deoxyuridine + Phosphate | periplasm | 3.1.3.5, 3.1.3.89 | k141_61_72 | -
5'-nucleotidase (UMP) | H2O + UMP => Phosphate + Uridine | periplasm | 3.1.3.5 | k141_61_72 | -
5'-nucleotidase (dCMP) | DCMP + H2O => Deoxycytidine + Phosphate | periplasm | 3.1.3.5, 3.1.3.89 | k141_61_72 | -
5'-nucleotidase (CMP) | CMP + H2O => Cytidine + Phosphate | cytosol | 3.1.3.5, 3.1.3.91 | k141_116_62 or k141_61_72 | -
Cytidine deaminase | Cytidine + H2O + H+ => Ammonium + Uridine | cytosol | 3.5.4.5 | k141_77_42 | -
ATP:cytidine 5'-phosphotransferase | ATP + Cytidine => ADP + CMP + H+ | cytosol | 2.7.1.213, 2.7.1.48 | k141_127_74 or k141_61_110 | -
Cytidine kinase (GTP) | Cytidine + GTP => CMP + GDP + H+ | cytosol | 2.7.1.213, 2.7.1.48 | k141_127_74 or k141_61_110 | -
5'-nucleotidase (dTMP) | DTMP + H2O => Phosphate + Thymidine | periplasm | 3.1.3.35, 3.1.3.5, 3.1.3.89 | k141_61_72 | -
5'-nucleotidase (dAMP) | DAMP + H2O => Deoxyadenosine + Phosphate | periplasm | 3.1.3.5, 3.1.3.89 | k141_61_72 | -
5'-nucleotidase (AMP) | AMP + H2O => Adenosine + Phosphate | cytosol | 3.1.3.5 | k141_116_62 or k141_135_118 or k141_61_72 | -
Adenosine deaminase | Adenosine + H2O + H+ => Inosine + Ammonium | cytosol | 3.5.4.4 | k141_40_104 | -
Adenosine kinase | Adenosine + ATP => ADP + AMP + H+ | cytosol | 2.7.1.20, 2.7.1.74 | k141_6_23 or k141_97_201 | -
5'-nucleotidase (dGMP) | DGMP + H2O => Deoxyguanosine + Phosphate | periplasm | 3.1.3.5, 3.1.3.89 | k141_61_72 | -
Nucleoside-triphosphatase (GTP) | GTP + H2O => GDP + H+ + Phosphate | cytosol | 3.6.1.15, 3.6.1.5, 3.6.5.1, 3.6.5.2, 3.6.5.3, 3.6.5.4, 3.6.5.5, 3.6.5.6 | k141_10_62 or k141_116_101 or k141_40_78 or k141_40_86 or k141_83_97 or (k141_10_62 and k141_10_74 and k141_40_164 and k141_47_155) | -
Nucleoside triphosphate pyrophosphorylase (gtp) | GTP + H2O => GMP + H+ + Diphosphate | cytosol | 3.6.1.-, 3.6.1.8, 3.6.1.9 | k141_33_34 or k141_92_51 | -
Nucleoside triphosphate pyrophosphorylase (atp) | ATP + H2O => AMP + H+ + Diphosphate | cytosol | 3.6.1.8, 3.6.1.9 | k141_33_34 | -
Nucleoside triphosphate tripolyhydrolase | GTP + H2O => Guanosine + Inorganic triphosphate | cytosol | - | k141_83_152 | -
Pyruvate kinase(2) | H+ + Phosphoenolpyruvate + UDP => Pyruvate + UTP | cytosol | 2.7.1.40 | k141_75_75 | -
Pyruvate kinase(3) | GDP + H+ + Phosphoenolpyruvate => GTP + Pyruvate | cytosol | 2.7.1.40 | k141_75_75 | -
Ribonucleoside-diphosphate reductase (ADP) | ADP + Reduced thioredoxin => DADP + H2O + Oxidized thioredoxin | cytosol | 1.17.4.1 | k141_127_112 or k141_135_104 or k141_24_14 or k141_40_124 or k141_40_186 or k141_99_10 or (k141_127_112 and k141_135_104) or (k141_135_104 and k141_40_124) | -
Deoxyadenylate kinase | ATP + DAMP <=> ADP + DADP | cytosol | 2.7.4.11, 2.7.4.13, 2.7.4.3 | k141_97_201 | -
Nucleoside-diphosphate kinase (ATP:dADP) | ATP + DADP <=> ADP + DATP | cytosol | 2.7.4.6 | k141_28_47 or k141_97_201 | -
DATP amine hydrolysis (spontaneous) | DATP + H2O + H+ => DITP(4-) + Ammonium | cytosol | - | none (spontaneous) | -
Nucleoside-triphosphatase (dITP) | DITP(4-) + H2O => DIDP; 2'-deoxyinosine-5'-diphosphate(3-) + H+ + Phosphate | cytosol | - | k141_47_155 | -
Nucleoside triphosphate pyrophosphorylase (ditp) | DITP(4-) + H2O => DIMP C10H12N4O7P + H+ + Diphosphate | cytosol | 3.6.1.-, 3.6.1.66 | k141_33_34 or k141_47_155 | -
5'-nucleotidase (dIMP) | DIMP C10H12N4O7P + H2O => Deoxyinosine + Phosphate | cytosol | - | k141_116_62 or k141_135_118 | -
Nucleoside triphosphate pyrophosphorylase (datp) | DATP + H2O => DAMP + H+ + Diphosphate | cytosol | 3.6.1.19, 3.6.1.9 | k141_33_34 | -
5'-nucleotidase (dAMP) | DAMP + H2O => Deoxyadenosine + Phosphate | cytosol | 3.1.3.5, 3.1.3.89 | k141_116_62 or k141_135_118 or k141_61_72 | -
Deoxyadenosine deaminase | Deoxyadenosine + H2O + H+ => Deoxyinosine + Ammonium | cytosol | 3.5.4.4 | k141_40_104 | -
Ribonucleoside-diphosphate reductase (GDP) | GDP + Reduced thioredoxin => DGDP + H2O + Oxidized thioredoxin | cytosol | 1.17.4.1 | k141_127_112 or k141_135_104 or k141_24_14 or k141_40_124 or k141_40_186 or k141_99_10 or (k141_127_112 and k141_135_104) or (k141_135_104 and k141_40_124) | -
Deoxyguanylate kinase (dGMP:ATP) | ATP + DGMP <=> ADP + DGDP | cytosol | 2.7.4.12, 2.7.4.13, 2.7.4.8 | k141_24_38 | -
Nucleoside-diphosphate kinase (ATP:dGDP) | ATP + DGDP <=> ADP + DGTP | cytosol | 2.7.4.6 | k141_28_47 or k141_97_201 | -
Nucleoside triphosphate pyrophosphorylase (dgtp) | DGTP + H2O => DGMP + H+ + Diphosphate | cytosol | 3.6.1.-, 3.6.1.19, 3.6.1.9 | k141_33_34 or k141_92_51 | -
5'-nucleotidase (dGMP) | DGMP + H2O => Deoxyguanosine + Phosphate | cytosol | 3.1.3.5, 3.1.3.89 | k141_116_62 or k141_135_118 or k141_61_72 | -
Nucleoside triphosphate tripolyhydrolase | DGTP + H2O => Deoxyguanosine + Inorganic triphosphate | cytosol | 3.1.5.1 | k141_83_152 | -
Ribonucleoside-diphosphate reductase (UDP) | Reduced thioredoxin + UDP => DUDP + H2O + Oxidized thioredoxin | cytosol | 1.17.4.1 | k141_127_112 or k141_135_104 or k141_24_14 or k141_40_124 or k141_40_186 or k141_99_10 or (k141_127_112 and k141_135_104) or (k141_135_104 and k141_40_124) | -
Ribonucleoside triphosphate reductase  ATP | ATP + Reduced thioredoxin => DATP + H2O + Oxidized thioredoxin | cytosol | 1.17.4.2 | k141_114_199 or k141_40_124 | -
Ribonucleoside-triphosphate reductase (ATP) (flavodoxin) | ATP + Flavodoxin (reduced) - obsolete => DATP + Flavodoxin (oxidized) - obsolete + H2O | cytosol | - | k141_114_199 or (k141_114_199 and k141_126_136) or (k141_114_199 and k141_99_85) | -
Ribonucleoside triphosphate reductase  GTP | GTP + Reduced thioredoxin => DGTP + H2O + Oxidized thioredoxin | cytosol | 1.17.4.2 | k141_114_199 or k141_40_124 | -
Ribonucleoside-triphosphate reductase (GTP) (flavodoxin) | Flavodoxin (reduced) - obsolete + GTP => DGTP + Flavodoxin (oxidized) - obsolete + H2O | cytosol | - | k141_114_199 or (k141_114_199 and k141_126_136) or (k141_114_199 and k141_99_85) | -